Path2Models BMID000000142772: Styrene degradation
Organism: Pseudomonas stutzeri RCH2
3 reactions and 4 genes.
The model assigns no subsystems; reactions are grouped by the KEGG pathway of their KEGG reaction, so a group may be only a fragment of its pathway. Arrows are two-way because the pipeline did not curate directions.

1. Homogentisate:oxygen 1,2-oxidoreductase (decyclizing) (MNXR2959_i), EC 1.13.11.5
   H(+) + 4-maleylacetoacetate ⇌ homogentisate + dioxygen  (intracellular)
   Genes: Psest_3513
   KEGG R02519

2. 4-fumarylacetoacetate fumarylhydrolase (MNXR2339_i), EC 3.7.1.2
   H2O + 4-fumarylacetoacetate(2-) ⇌ H(+) + acetoacetate + fumarate(2-)  (intracellular)
   Genes: Psest_3512
   KEGG R01364

3. R05509 (MNXR16161_i), EC 2.8.3.12
   acetate + acryloyl-CoA(4-) ⇌ acrylate + acetyl-CoA(4-)  (intracellular)
   Genes: Psest_3071 or Psest_3072
   KEGG R05509